One subsystem of AGORA2 Salmonella enterica subsp enterica serovar Enteritidis str 607307 6, a genome-scale metabolic model of Salmonella enterica subsp enterica serovar Enteritidis str 607307 6, version 2.01: 17 reactions and 9 genes.

reaction | equation | compartment | EC | gene rule | PMID
8-amino-7-oxononanoate synthase | L-alanine + H+ + Pimeloyl-CoA ⇌ 8-Amino-7-oxononanoate + CO2 + CoA | cytosol | 2.3.1.47 | - | -
adenosylmethionine-8-amino-7-oxononanoate transaminase | 8-Amino-7-oxononanoate + S-Adenosyl-L-methionine ⇌ S-Adenosyl-4-methylthio-2-oxobutanoate + 7,8-Diaminononanoate | cytosol | 2.6.1.62 | 891413.3.3419.peg | -
dethiobiotin synthase | ATP + CO2 + 7,8-Diaminononanoate → ADP + Dethiobiotin + 3 H+ + phosphate | cytosol | 6.3.3.3 | 891413.3.2461.peg or 891413.3.3414.peg | -
Biotin synthase | S-Adenosyl-L-methionine + Dethiobiotin + Sulfur → Biotin + 5-Deoxyadenosine + H+ + L-methionine | cytosol | 2.8.1.6 | 891413.3.3418.peg | -
Biotin sulfoxide reductase | d-biotin d-sulfoxide + H+ + NADH → Biotin + H2O + NAD+ | cytosol | 1.-.-.- | SEEE3076_RS34105 | -
Biotin sulfoxide reductase | d-biotin d-sulfoxide + H+ + NADPH → Biotin + H2O + NADP+ | cytosol | 1.-.-.- | SEEE3076_RS34105 | -
biotin-carboxyl-carrier-protein:carbon-dioxide ligase (ADP-forming) | Holocarboxylase (biotin covalent bound to Lys residue of apoC) + ATP + Bicarbonate → ADP + Carboxybiotin-carboxyl-carrier protein + H+ + phosphate | cytosol | - | SEEE3076_RS43650 and unknown gene and SEEE3076_RS39485 and SEEE3076_RS43655 | -
Malonyl-CoA methyltransferase BioC | S-Adenosyl-L-methionine + Malonyl-CoA → S-Adenosyl-L-homocysteine + Malonyl-CoA methyl ester | cytosol | 2.1.1.197 | - | -
Malonyl-CoA condensation catalyzed by FabH | H+ + Malonyl-[acyl-carrier protein] + Malonyl-CoA methyl ester → 3-ketoglutaryl-ACP methyl ester + CO2 + CoA | cytosol | - | - | -
3-ketoacyl-ACP-reductase (FabG) | 3-ketoglutaryl-ACP methyl ester + H+ + NADPH → 3-hydroxyglutaryl-ACP methyl ester + NADP+ | cytosol | - | - | -
3-hydroxyacyl-ACP-dehydratase (FabZ) | 3-hydroxyglutaryl-ACP methyl ester → Enoylglutaryl-ACP methyl ester + H2O | cytosol | - | - | -
Enoyl-ACP-reductase (FabI) | Enoylglutaryl-ACP methyl ester + H+ + NADPH → Glutaryl-ACP methyl ester + NADP+ | cytosol | - | - | -
Glutaryl-ACP condensation catalyzed by FabB or FabF | Glutaryl-ACP methyl ester + H+ + Malonyl-[acyl-carrier protein] → 3-ketopimeloyl-ACP methyl ester + acyl carrier protein + CO2 | cytosol | - | - | -
3-ketoacyl-ACP-reductase (FabG) | 3-ketopimeloyl-ACP methyl ester + H+ + NADPH → 3-hydroxypimeloyl-ACP methyl ester + NADP+ | cytosol | - | - | -
3-hydroxyacyl-ACP-dehydratase (FabZ) | 3-hydroxypimeloyl-ACP methyl ester → Enoylpimeloyl-ACP methyl ester + H2O | cytosol | - | - | -
Enoyl-ACP-reductase (FabI) | Enoylpimeloyl-ACP methyl ester + H+ + NADPH → NADP+ + Pimeloyl-ACP methyl ester | cytosol | - | - | -
Cleavage of ester from pimeloyl-ACP methyl ester (BioH) | H2O + Pimeloyl-ACP methyl ester → H+ + methanol + Pimeloyl-ACP | cytosol | 3.1.1.85 | 891413.3.1957_4.peg | -

Subsystem: Biotin metabolism